Vitamin b6 metabolism in Saccharomyces cerevisiae S288C
Subsystem of The Consensus Genome-Scale Metabolic Model of Yeast (hongzhonglu/digital_cell_course), a genome-scale metabolic model of Saccharomyces cerevisiae S288C. It holds 6 reactions and 2 genes.

- 4-(phosphonooxy)-L-threonine + H2O → 4-hydroxy-L-threonine + phosphate in the cytoplasm. 4-hydroxy-L-threonine synthase (EC 4.2.3.1), encoded by THR4. PMID 8082795.
- H2O + oxygen + pyridoxamine 5'-phosphate → ammonium + hydrogen peroxide + pyridoxal 5'-phosphate in the cytoplasm. pyridoxamine 5'-phosphate oxidase (EC 1.4.3.5), encoded by PDX3.
- oxygen + pyridoxine 5'-phosphate → hydrogen peroxide + pyridoxal 5'-phosphate in the cytoplasm. pyridoxine 5'-phosphate oxidase (EC 1.4.3.5), encoded by PDX3. rxnDirection curated (PR #227)
- oxygen + pyridoxine → hydrogen peroxide + pyridoxal in the cytoplasm. pyridoxine oxidase (EC 1.4.3.5), encoded by PDX3.
- ammonium + 2 H2O + 0.5 oxygen + pyridoxal → 2 hydrogen peroxide + pyridoxamine in the cytoplasm. pyridoxal oxidase (EC 1.4.3.5), encoded by PDX3.
- H2O + pyridoxamine 5'-phosphate → phosphate + pyridoxamine in the cytoplasm. pyridoxamine phosphatase, no gene assigned.

Genes: THR4, PDX3